E. coli iJR904 (bioasp/meneco-pp): Lipopolysaccharide Biosynthesis / Recycling
Organism: an organism or community that the file does not name
48 reactions.
The model file names no subsystems; reactions are grouped by the subsystem or pathway that their identifiers have in BiGG, VMH, KEGG or MetaCyc, so a group may be only a fragment of its pathway.

- Cold adapted KDO(2)-lipid (A) [periplasm] -> Cold adapted KDO(2)-lipid (A) [extraorganism]. Cold lipid A transport via vector (periplasm to extracellular), no gene assigned.
- 2 Undecaprenyl-diphospho N-acetylglucosamine-N-acetylmannosaminuronate-N-acetamido-4,6-dideoxy-D-galactose -> Undecaprenyl diphosphate + H+ + (enterobacterial common antigen)x2 undecaprenyl-diphosphate in the periplasm. Enterobacterial common antigen polymerase (periplasm), no gene assigned.
- (enterobacterial common antigen)x3 undecaprenyl-diphosphate + Undecaprenyl-diphospho N-acetylglucosamine-N-acetylmannosaminuronate-N-acetamido-4,6-dideoxy-D-galactose -> (enterobacterial common antigen)x4 undecaprenyl-diphosphate + Undecaprenyl diphosphate + H+ in the periplasm. Enterobacterial common antigen polymerase (periplasm), no gene assigned.
- Core oligosaccharide lipid A + (enterobacterial common antigen)x4 undecaprenyl-diphosphate -> (enterobacterial common antigen)x4 core oligosaccharide lipid A + Undecaprenyl diphosphate + H+ in the periplasm. Enterobacterial common antigen (x4) O-antigen ligase (periplasm), no gene assigned.
- (enterobacterial common antigen)x4 core oligosaccharide lipid A [periplasm] -> (enterobacterial common antigen)x4 core oligosaccharide lipid A [extraorganism]. Enterobacterial common antigen (x4) core oligosaccharide lipid A transport (periplasm to extracellular), no gene assigned.
- Glucosyl-inner core oligosaccharide lipid A + UDPglucose -> H+ + Galactosyl-glucosyl-inner core oligosaccharide lipid A + UDP C9H11N2O12P2 in the cytosol. Galactosyltransferase I (LPS core synthesis), no gene assigned.
- Galactosyl-glucosyl-inner core oligosaccharide lipid A + UDPglucose -> H+ + Glucosyl-galactosyl-glucosyl-inner core oligosaccharide lipid A + UDP C9H11N2O12P2 in the cytosol. Glucosyltransferase II (LPS core synthesis), no gene assigned.
- Glucosyl-galactosyl-glucosyl-inner core oligosaccharide lipid A + UDPglucose -> H+ + Glucosyl-glucosyl-galactosyl-glucosyl-inner core oligosaccharide lipid A + UDP C9H11N2O12P2 in the cytosol. Glucosyltransferase III (LPS core synthesis), no gene assigned.
- adphep-LD + Glucosyl-glucosyl-galactosyl-glucosyl-inner core oligosaccharide lipid A -> ADP C10H12N5O10P2 + H+ + Core oligosaccharide lipid A in the cytosol. Heptosyltransferase IV (LPS core synthesis) (EC 2.4.1.56), no gene assigned.
- ATP C10H12N5O13P3 [cytosol] + Core oligosaccharide lipid A [cytosol] + H2O [cytosol] -> ADP C10H12N5O10P2 [cytosol] + H+ [cytosol] + Core oligosaccharide lipid A [periplasm] + Phosphate [cytosol]. Core oligosaccharide lipid A transport via ABC system (periplasm), no gene assigned.
- Core oligosaccharide lipid A [periplasm] -> Core oligosaccharide lipid A [extraorganism]. Core oligosaccharide lipid A transport via vector (periplasm to extracellular), no gene assigned.
- Core oligosaccharide lipid A + Undecaprenyl phosphate-4-amino-4-deoxy-L-arabinose -> 4-Amino-4-deoxy-L-arabinose modified core oligosaccharide lipid A + Undecaprenyl phosphate in the periplasm. LA4NTpp, no gene assigned.
- 4-Amino-4-deoxy-L-arabinose modified core oligosaccharide lipid A [periplasm] -> 4-Amino-4-deoxy-L-arabinose modified core oligosaccharide lipid A [extraorganism]. Arabinose modified core oligosaccharide lipid A transport via vector (periplasm to extracellular), no gene assigned.
- Core oligosaccharide lipid A + (O16 antigen)x4 undecaprenyl diphosphate -> Undecaprenyl diphosphate + (O16 antigen)x4 core oligosaccharide lipid A + H+ in the periplasm. O16 anitgen (x4) ligase (periplasm), no gene assigned.
- ATP C10H12N5O13P3 + D-Glycero-D-manno-heptose 1-phosphate + H+ -> Diphosphate + adphep-DD in the cytosol. D-glycero-D-manno-hepose 1-phosphate adenyltransferase (EC 2.7.7.70), no gene assigned.
- adphep-DD -> adphep-LD in the cytosol. ADP-D-glycero-D-manno-heptose epimerase (EC 5.1.3.20), no gene assigned.
- adphep-LD + KDO(2)-lipid (A) -> ADP C10H12N5O10P2 + H+ + Heptosyl-kdo2-lipidA in the cytosol. Heptosyltransferase I (LPS core synthesis) (EC 2.4), no gene assigned.
- ATP C10H12N5O13P3 + Heptosyl-heptosyl-kdo2-lipidA -> ADP C10H12N5O10P2 + H+ + Phospho-heptosyl-heptosyl-kdo2-lipidA in the cytosol. LPS heptose kinase I (LPS core synthesis), no gene assigned.
- ATP C10H12N5O13P3 + Heptosyl-phospho-heptosyl-heptosyl-kdo2-lipidA -> ADP C10H12N5O10P2 + Phospho-heptosyl-phospho-heptosyl-heptosyl-kdo2-lipidA + H+ in the cytosol. LPS heptose kinase II (LPS core synthesis), no gene assigned.
- CMP-3-deoxy-D-manno-octulosonate + Phospho-heptosyl-phospho-heptosyl-heptosyl-kdo2-lipidA -> H+ + Kdo-phospho-heptosyl-phospho-heptosyl-heptosyl-kdo2-lipidA + CMP C9H12N3O8P in the cytosol. 3-deoxy-D-manno-octulosonic acid transferase III (LPS core biosynthesis), no gene assigned.
- DTDP-L-rhamnose + Kdo-phospho-heptosyl-phospho-heptosyl-heptosyl-kdo2-lipidA -> H+ + Inner core oligosaccharide lipid A (E coli) + DTDP C10H13N2O11P2 in the cytosol. Rhamnosyltransferase I (LPS core biosynthesis), no gene assigned.
- D-Arabinose 5-phosphate + H2O + Phosphoenolpyruvate -> 3-Deoxy-D-manno-octulosonate 8-phosphate + Phosphate in the cytosol. 3-deoxy -D-manno-octulosonic -acid 8-phosphate synthase (EC 2.5.1.55), no gene assigned.
- H2O + 3-Deoxy-D-manno-octulosonate 8-phosphate -> Phosphate + 3-Deoxy-D-manno-2-octulosonate in the cytosol. 3-deoxy-manno-octulosonate-8-phosphatase (EC 3.1.3.45), no gene assigned.
- KDO(2)-lipid (A) [periplasm] -> KDO(2)-lipid (A) [extraorganism]. Lipid A transport via vector (periplasm to extracellular), no gene assigned.
- H+ + Hexadecanoate (n-C16:0) + KDO(2)-lipid (A) -> Hepta-acylated KDO(2)-lipid (A) + H2O in the extraorganism. Lipid A:hexadecanoate transferase (n-C16:0) (extracellular membrane), no gene assigned.
- CMP-3-deoxy-D-manno-octulosonate + KDO-lipid IV(A) -> H+ + KDO(2)-lipid IV(A) + CMP C9H12N3O8P in the cytosol. 3-deoxy-D-manno-octulosonic acid transferase (EC 2.4.99.13), no gene assigned.
- Dodecanoyl-ACP (n-C12:0ACP) + KDO(2)-lipid IV(A) -> ACP + KDO(2)-lipid IV(A) with laurate in the cytosol. Endotoxin Synthesis (lauroyl transferase) (EC 2.3.1.241), no gene assigned.
- (R)-3-Hydroxytetradecanoyl-[acyl-carrier protein] + UDP-N-acetyl-D-glucosamine <-> UDP-3-O-(3-hydroxytetradecanoyl)-N-acetylglucosamine + ACP in the cytosol. UDP-N-acetylglucosamine acyltransferase (EC 2.3.1.129), no gene assigned.
- H2O + UDP-3-O-(3-hydroxytetradecanoyl)-N-acetylglucosamine -> Acetate + UDP-3-O-(3-hydroxytetradecanoyl)-D-glucosamine in the cytosol. UDP-3-O-acetylglucosamine deacetylase (EC 3.5.1.108), no gene assigned.
- (R)-3-Hydroxytetradecanoyl-[acyl-carrier protein] + UDP-3-O-(3-hydroxytetradecanoyl)-D-glucosamine -> H+ + UDP-2,3-bis(3-hydroxytetradecanoyl)glucosamine + ACP in the cytosol. UDP-3-O-(3-hydroxymyristoyl)glucosamine acyltransferase (EC 2.3.1.191), no gene assigned.
- 2,3-Bis(3-hydroxytetradecanoyl)-beta-D-glucosaminyl 1-phosphate + UDP-2,3-bis(3-hydroxytetradecanoyl)glucosamine -> H+ + Lipid A Disaccharide + UDP C9H11N2O12P2 in the cytosol. Lipid A disaccaride synthase (EC 2.4.1.182), no gene assigned.
- H2O + UDP-2,3-bis(3-hydroxytetradecanoyl)glucosamine -> 2,3-Bis(3-hydroxytetradecanoyl)-beta-D-glucosaminyl 1-phosphate + 2 H+ + UMP C9H11N2O9P in the cytosol. UDP-sugar hydrolase (EC 3.6.1.54), no gene assigned.
- KDO(2)-lipid IV(A) with laurate + Myristoyl-ACP (n-C14:0ACP) -> KDO(2)-lipid (A) + ACP in the cytosol. Endotoxin Synthesis (myristoyl transferase) (EC 2.3.1.243), no gene assigned.
- Cis-hexadec-9-enoyl-[acyl-carrier protein] (n-C16:1) + KDO(2)-lipid IV(A) -> ACP + KDO(2)-lipid IV(A) with palmitoleoyl in the cytosol. Endotoxin Synthesis (palmitoleoyl ACP), no gene assigned.
- KDO(2)-lipid IV(A) with palmitoleoyl + Myristoyl-ACP (n-C14:0ACP) -> Cold adapted KDO(2)-lipid (A) + ACP in the cytosol. Endotoxin Synthesis (myristoyl transferase), no gene assigned.
- O16 antigen undecaprenyl diphosphate [cytosol] -> O16 antigen undecaprenyl diphosphate [periplasm]. O16 antigen (flippase, cytoplasm to periplasm), no gene assigned.
- 2 O16 antigen undecaprenyl diphosphate -> (O16 antigen)x2 undecaprenyl diphosphate + Undecaprenyl diphosphate + H+ in the periplasm. O16 antigen polymerase (periplasm), no gene assigned.
- (O16 antigen)x3 undecaprenyl diphosphate + O16 antigen undecaprenyl diphosphate -> Undecaprenyl diphosphate + (O16 antigen)x4 undecaprenyl diphosphate + H+ in the periplasm. O16 antigen polymerase (periplasm), no gene assigned.
- O-acetyl-rhamanosyl-N-acetylglucosamyl-undecaprenyl diphosphate + UDPglucose -> H+ + Glucosyl-O-acetyl-rhamanosyl-N-acetylglucosamyl-undecaprenyl diphosphate + UDP C9H11N2O12P2 in the cytosol. Glucosyltransferase I (LPS O16 antigen biosynthesis), no gene assigned.
- Glucosyl-O-acetyl-rhamanosyl-N-acetylglucosamyl-undecaprenyl diphosphate + UDP-D-galacto-1,4-furanose -> H+ + Galactofuranosyl-glucosyl-O-acetyl-rhamanosyl-N-acetylglucosamyl-undecaprenyl diphosphate + UDP C9H11N2O12P2 in the cytosol. Galactofuranosyltransferase (LPS O16 antigen biosynthesis), no gene assigned.
- KDO(2)-lipid (A) + Phosphatidylethanolamine (dioctadec-11-enoyl, n-C18:1) -> Phosphoethanolamine KDO(2)-lipid (A) + 1,2-Diacyl-sn-glycerol (dioctadec-11-enoyl, n-C18:1) in the periplasm. Phosphoethanolamine transferase (c-C16:1), no gene assigned.
- Phosphoethanolamine KDO(2)-lipid (A) [periplasm] -> Phosphoethanolamine KDO(2)-lipid (A) [extraorganism]. Phosphoethanolamine lipid A transport via vector (periplasm to extracellular), no gene assigned.
- Sedoheptulose 7-phosphate -> D-Glycero-D-manno-heptose 7-phosphate in the cytosol. Sedoheptulose 7-phosphate isomerase (EC 5.3.1.28), no gene assigned.
- ATP C10H12N5O13P3 + D-Glycero-D-manno-heptose 7-phosphate -> ADP C10H12N5O10P2 + H+ + D-Glycero-D-manno-heptose 1,7-bisphosphate in the cytosol. D-glycero-D-manno-heptose 7-phosphate kinase, no gene assigned.
- NAD+ + UDP-D-glucuronate -> CO2 + UDP-4-keto-pyranose + NADH in the cytosol. UDP-glucuronate C-4'' decarboxylase (EC 1.1.1.305), no gene assigned.
- Undecaprenyl phosphate + Uridine 5''-diphospho-{beta}-4-deoxy-4-formamido-L-arabinose -> Undecaprenyl phosphate-4-amino-4-formyl-L-arabinose + UDP C9H11N2O12P2 in the cytosol. Undecaprenyl phosphate-L-Ara4FN transferase, no gene assigned.
- H2O + Undecaprenyl phosphate-4-amino-4-formyl-L-arabinose -> Undecaprenyl phosphate-4-amino-4-deoxy-L-arabinose + Formate in the cytosol. Undecaprenyl phosphate-L-Ara4FN formylase, no gene assigned.
- Undecaprenyl phosphate-4-amino-4-deoxy-L-arabinose [cytosol] -> Undecaprenyl phosphate-4-amino-4-deoxy-L-arabinose [periplasm]. Transport (cytoplasm to periplasm), no gene assigned.